One subsystem of iANig1029 (ZenglerLab/AspergillusGEM), a genome-scale metabolic model of an organism or community that the file does not name: 227 reactions and 95 genes (part 1 of 2).

- 2 methylbutyl acetate [_c] -> 2 methylbutyl acetate [_e]. 2 methylbutyl transport  extracellular, no gene assigned.
- 2 methylbutyraldehyde [_c] <-> 2 methylbutyraldehyde [_e]. 2 Methylbutanal transport  extracellular, no gene assigned.
- 2 methyl 1 butanol [_c] <-> 2 methyl 1 butanol [_e]. 2 methyl 1 butanol transport  extracellular, no gene assigned.
- 2 methylpropanal [_c] <-> 2 methylpropanal [_e]. 2 methylpropanal transport  extracellular, no gene assigned.
- 2 phenylethanol [_e] <-> 2 phenylethanol [_c]. 2 phenylethanol reversible transport, no gene assigned.
- 3-Carboxy-3-hydroxy-4-methylpentanoate [_c] <-> 3-Carboxy-3-hydroxy-4-methylpentanoate [_e]. 2 Isopropylmalate transport  diffusion, no gene assigned.
- 3 Methylbutanal [_c] <-> 3 Methylbutanal [_e]. 3 methylbutanal transport  extracellular, no gene assigned.
- (S)-3-Methyl-2-oxopentanoate [_e] <-> (S)-3-Methyl-2-oxopentanoate [_c]. 3mop reversible trasport, no gene assigned.
- 4-Aminobenzoate [_c] <-> 4-Aminobenzoate [_e]. 4 Aminobenzoate mitochondrial transport via diffusion, no gene assigned.
- 5-Amino-4-oxopentanoate [_e] + H+ [_e] -> 5-Amino-4-oxopentanoate [_c] + H+ [_c]. 5 Aminolevulinate transport in via proton symport, encoded by ANiger1015_5871 or ANiger1015_7474 or ANiger1015_5871.
- 8-Amino-7-oxononanoate [_e] + H+ [_e] <-> 8-Amino-7-oxononanoate [_c] + H+ [_c]. 8 Amino 7 oxononanoate reversible transport via proton symport, no gene assigned.
- L Arabinitol [_e] <-> L Arabinitol [_c]. L arabinitol transport via passive diffusion, no gene assigned.
- 4-Aminobutanoate [_e] + H+ [_e] <-> 4-Aminobutanoate [_c] + H+ [_c]. 4 aminobutyrate reversible transport in via proton symport, encoded by ANiger1015_5871 or ANiger1015_7474 or ANiger1015_5871.
- Acetaldehyde [_e] <-> Acetaldehyde [_c]. Acetaldehyde reversible transport, no gene assigned.
- Acetic ester [_c] -> Acetic ester [_e]. Acetic ester transport  extracellular, no gene assigned.
- Acetate [_e] + H+ [_e] <-> Acetate [_c] + H+ [_c]. Acetate reversible transport via proton symport, no gene assigned.
- Adenine [_e] + H+ [_e] -> Adenine [_c] + H+ [_c]. Adenine transport in via proton symport, encoded by ANiger1015_7518 or ANiger1015_5113 or ANiger1015_7518 or ANiger1015_7518 or ANiger1015_9598.
- Adenosine [_e] + H+ [_e] -> Adenosine [_c] + H+ [_c]. Adenosine transport in via proton symport, no gene assigned.
- L-Alanine [_e] + H+ [_e] <-> L-Alanine [_c] + H+ [_c]. L alanine reversible transport via proton symport, encoded by ANiger1015_8435 or ANiger1015_1268 or ANiger1015_1484 or ANiger1015_3822 or ANiger1015_8435 or ANiger1015_7960 or ANiger1015_8435 or ANiger1015_8435 or ANiger1015_3354 or ANiger1015_1268 or ANiger1015_3354 or ANiger1015_7446 or ANiger1015_7446 or ANiger1015_8435.
- Allantoin [_e] -> Allantoin [_c]. Allantoin irreversible uniport, encoded by ANiger1015_8269 or ANiger1015_4521 or ANiger1015_8269.
- Allantoate [_e] -> Allantoate [_c]. Allantoate irreversible uniport, encoded by ANiger1015_3778 or ANiger1015_10629.
- S-Adenosyl-L-methionine [_e] + H+ [_e] -> S-Adenosyl-L-methionine [_c] + H+ [_c]. S adenosyl L methionine transport in via proton symport, encoded by ANiger1015_8435 or ANiger1015_1268 or ANiger1015_1484 or ANiger1015_3822 or ANiger1015_8435 or ANiger1015_7960 or ANiger1015_8435 or ANiger1015_8435 or ANiger1015_3354 or ANiger1015_1268 or ANiger1015_3354 or ANiger1015_7446 or ANiger1015_7446 or ANiger1015_8435.
- D Arabinose [_e] <-> D Arabinose [_c]. D arabinose reversible transport, no gene assigned.
- L-Arabinose [_e] <-> L-Arabinose [_c]. L arabinoase extracellular transport, no gene assigned.
- L-Arginine [_e] + H+ [_e] <-> L-Arginine [_c] + H+ [_c]. L arganine reversible transport via proton symport, encoded by ANiger1015_8435 or ANiger1015_1268 or ANiger1015_1484 or ANiger1015_3822 or ANiger1015_8435 or ANiger1015_7960 or ANiger1015_8435 or ANiger1015_8435 or ANiger1015_3354 or ANiger1015_1268 or ANiger1015_3354 or ANiger1015_7446 or ANiger1015_4483 or ANiger1015_7446 or ANiger1015_8435.
- L-Asparagine [_e] + H+ [_e] <-> L-Asparagine [_c] + H+ [_c]. L asparagine reversible transport via proton symport, encoded by ANiger1015_8435 or ANiger1015_1268 or ANiger1015_1484 or ANiger1015_3822 or ANiger1015_8435 or ANiger1015_7960 or ANiger1015_8435 or ANiger1015_8435 or ANiger1015_3354 or ANiger1015_1268 or ANiger1015_3354 or ANiger1015_7446 or ANiger1015_7446 or ANiger1015_8435.
- L-Aspartate [_e] + H+ [_e] <-> L-Aspartate [_c] + H+ [_c]. L aspartate reversible transport via proton symport, encoded by ANiger1015_8435 or ANiger1015_1268 or ANiger1015_1484 or ANiger1015_3822 or ANiger1015_8435 or ANiger1015_7960 or ANiger1015_8435 or ANiger1015_8435 or ANiger1015_3354 or ANiger1015_1268 or ANiger1015_3354 or ANiger1015_7446 or ANiger1015_7446 or ANiger1015_8435.
- ATP [_c] + H2O [_c] -> ADP [_c] + Phosphate [_c] + H+ [_e]. ATPase  cytosolic (EC 3.6.1.15, 3.6.1.3, 3.6.1.5), encoded by ANiger1015_7785 or ANiger1015_581 or ANiger1015_10792 or ANiger1015_7785 or ANiger1015_6425 or ANiger1015_6103 or ANiger1015_11636 or ANiger1015_8818 or ANiger1015_5878.
- R R 2 3 Butanediol [_c] <-> R R 2 3 Butanediol [_e]. R R  butanediol transport, no gene assigned.
- Biotin [_e] + H+ [_e] -> Biotin [_c] + H+ [_c]. Biotin uptake, encoded by ANiger1015_3767.
- Choline [_e] + H+ [_e] -> Choline [_c] + H+ [_c]. Choline transport via proton symport, encoded by ANiger1015_288 or ANiger1015_7717 or ANiger1015_2643.
- Citrate [_e] + H+ [_e] <-> Citrate [_c] + H+ [_c]. Citrate reversible transport via symport, no gene assigned.
- CO2 [_e] <-> CO2 [_c]. CO2 transporter via diffusion, no gene assigned.
- L-Carnitine [_e] <-> L-Carnitine [_c]. L carnitine reversible transport, encoded by ANiger1015_10627 or ANiger1015_8074 or ANiger1015_480.
- Cytosine [_e] + H+ [_e] -> Cytosine [_c] + H+ [_c]. Cytosine transport in via proton symport, encoded by ANiger1015_7518 or ANiger1015_5113 or ANiger1015_7518 or ANiger1015_9598.
- L-Cysteine [_e] + H+ [_e] <-> L-Cysteine [_c] + H+ [_c]. L cysteine reversible transport via proton symport, encoded by ANiger1015_8435 or ANiger1015_1268 or ANiger1015_1484 or ANiger1015_3822 or ANiger1015_8435 or ANiger1015_7960 or ANiger1015_8435 or ANiger1015_8435 or ANiger1015_3354 or ANiger1015_1268 or ANiger1015_3354 or ANiger1015_7446 or ANiger1015_7446 or ANiger1015_8435.
- Cytidine [_e] + H+ [_e] -> Cytidine [_c] + H+ [_c]. Cytidine transport in via proton symport, no gene assigned.
- Deoxyadenosine [_e] + H+ [_e] -> Deoxyadenosine [_c] + H+ [_c]. Deoxyadenosine transport in via proton symport, no gene assigned.
- 7,8-Diaminononanoate [_e] + H+ [_e] <-> 7,8-Diaminononanoate [_c] + H+ [_c]. 7 8 Diaminononanoate reversible transport via proton symport, no gene assigned.
- Deoxycytidine [_e] + H+ [_e] -> Deoxycytidine [_c] + H+ [_c]. Deoxycytidine transport in via proton symport, no gene assigned.
- Deoxyguanosine [_e] + H+ [_e] -> Deoxyguanosine [_c] + H+ [_c]. Deoxyguanosine transport in via proton symport, no gene assigned.
- Deoxyinosine [_e] + H+ [_e] -> Deoxyinosine [_c] + H+ [_c]. Deoxyinosine transport in via proton symport, no gene assigned.
- DTTP [_e] <-> DTTP [_c]. DTTP reversible uniport, no gene assigned.
- Deoxyuridine [_e] + H+ [_e] -> Deoxyuridine [_c] + H+ [_c]. Deoxyuridine transport in via proton symport, no gene assigned.
- H+ [_e] + D-Lactate [_e] <-> H+ [_c] + D-Lactate [_c]. D lactate transport via proton symport, encoded by ANiger1015_7605 or ANiger1015_4748.
- Episterol [_e] <-> Episterol [_c]. Episterol reversible transport, encoded by ANiger1015_2570 or ANiger1015_6616 or ANiger1015_8117 or ANiger1015_1442 or ANiger1015_467 or ANiger1015_4163 or ANiger1015_2570 or ANiger1015_4009 or ANiger1015_4163 or ANiger1015_9401 or ANiger1015_2876 or ANiger1015_5266 or ANiger1015_11854.
- Ergosterol [_e] <-> Ergosterol [_c]. Ergosterol reversible transport, encoded by ANiger1015_2570 or ANiger1015_6616 or ANiger1015_8117 or ANiger1015_1442 or ANiger1015_467 or ANiger1015_4163 or ANiger1015_2570 or ANiger1015_4009 or ANiger1015_4163 or ANiger1015_9401 or ANiger1015_2876 or ANiger1015_5266 or ANiger1015_11854.
- Ethanolamine [_e] <-> Ethanolamine [_c]. Ethanolamine transport via diffusion  extracellular, no gene assigned.
- Ethanol [_e] <-> Ethanol [_c]. Ethanol reversible transport, no gene assigned.
- Fe2+ [_e] -> Fe2+ [_c]. Iron  II  transport, no gene assigned.
- Fecosterol [_e] <-> Fecosterol [_c]. Fecosterol reversible transport, encoded by ANiger1015_2570 or ANiger1015_6616 or ANiger1015_8117 or ANiger1015_1442 or ANiger1015_467 or ANiger1015_4163 or ANiger1015_2570 or ANiger1015_4009 or ANiger1015_9401 or ANiger1015_2570 or ANiger1015_2876 or ANiger1015_5266 or ANiger1015_11854.
- D-Fructose [_e] + H+ [_e] -> D-Fructose [_c] + H+ [_c]. D fructose transport in via proton symport, encoded by ANiger1015_4182 or ANiger1015_4182 or ANiger1015_11740 or ANiger1015_2921 or ANiger1015_797 or ANiger1015_5672 or ANiger1015_3621 or ANiger1015_4182 or ANiger1015_9534 or ANiger1015_3621 or ANiger1015_2748 or ANiger1015_2748.
- Fumarate [_e] + H+ [_e] <-> Fumarate [_c] + H+ [_c]. Fumarate reversible transport via symport, no gene assigned.
- Sn-Glycero-3-phosphocholine [_e] <-> Sn-Glycero-3-phosphocholine [_c]. Glycero 3 phosphocholine transport  extracellular to cytosol, encoded by ANiger1015_9173.
- Sn-Glycero-3-phospho-1-inositol [_e] <-> Sn-Glycero-3-phospho-1-inositol [_c]. Glycero 3 phospho 1 inositol transport  extracellular to cytosol, encoded by ANiger1015_9173.
- D-Galactose [_e] + H+ [_e] -> D-Galactose [_c] + H+ [_c]. D galactose transport in via proton symport, encoded by ANiger1015_4182 or ANiger1015_4182 or ANiger1015_11740 or ANiger1015_2921 or ANiger1015_797 or ANiger1015_5672 or ANiger1015_3621 or ANiger1015_4182 or ANiger1015_9534 or ANiger1015_3621 or ANiger1015_2748 or ANiger1015_2748.
- D-Glucosamine 6-phosphate [_e] <-> D-Glucosamine 6-phosphate [_c]. D glucosamine 6 phosphate reversible uniport, no gene assigned.
- Glycolaldehyde [_e] <-> Glycolaldehyde [_c]. Glycoaldehydye reversible transport, no gene assigned.
- D-Glucose [_e] -> D-Glucose [_c]. Glucose transport  uniport, encoded by ANiger1015_8435 or ANiger1015_1268 or ANiger1015_1484 or ANiger1015_3822 or ANiger1015_8435 or ANiger1015_7960 or ANiger1015_8435 or ANiger1015_8435 or ANiger1015_3354 or ANiger1015_1268 or ANiger1015_3354 or ANiger1015_7446 or ANiger1015_7446 or ANiger1015_8435.
- L-Glutamate [_e] + H+ [_e] <-> L-Glutamate [_c] + H+ [_c]. L glutamate transport via proton symport  reversible, encoded by ANiger1015_8435 or ANiger1015_1268 or ANiger1015_1484 or ANiger1015_3822 or ANiger1015_8435 or ANiger1015_7960 or ANiger1015_8435 or ANiger1015_8435 or ANiger1015_3354 or ANiger1015_1268 or ANiger1015_3354 or ANiger1015_7446 or ANiger1015_7446 or ANiger1015_8435.
- Glyoxylate [_c] <-> Glyoxylate [_e]. Glyoxylate transport, no gene assigned.
- Glycine [_e] + H+ [_e] <-> Glycine [_c] + H+ [_c]. Glycine reversible transport via proton symport, encoded by ANiger1015_8435 or ANiger1015_1268 or ANiger1015_1484 or ANiger1015_3822 or ANiger1015_8435 or ANiger1015_7960 or ANiger1015_8435 or ANiger1015_8435 or ANiger1015_3354 or ANiger1015_1268 or ANiger1015_3354 or ANiger1015_7446 or ANiger1015_7446 or ANiger1015_8435.
- Guanosine [_e] + H+ [_e] -> Guanosine [_c] + H+ [_c]. Guanosine transport in via proton symport, no gene assigned.
- Oxidized glutathione [_e] -> Oxidized glutathione [_c]. Oxidized glutathione irreversible uniport, no gene assigned.
- Reduced glutathione [_e] -> Reduced glutathione [_c]. Glutathione transport, encoded by ANiger1015_952 or ANiger1015_297 or ANiger1015_952.
- Guanine [_e] + H+ [_e] <-> Guanine [_c] + H+ [_c]. Guanine reversible transport via proton symport, encoded by ANiger1015_7518 or ANiger1015_5113 or ANiger1015_7518 or ANiger1015_7518 or ANiger1015_9598.
- H2O [_e] <-> H2O [_c]. H2O transport via diffusion, encoded by ANiger1015_7969.
- Hexadecanoate (n-C16:0) [_e] -> Hexadecanoate (n-C16:0) [_c]. Hexadecanoate  n C160  transport in via uniport, no gene assigned.
- Hexadecenoate (n-C16:1) [_e] -> Hexadecenoate (n-C16:1) [_c]. Hexadecenoate  n C161  transport in via uniport, no gene assigned.
- H+ [_e] + L-Histidine [_e] <-> H+ [_c] + L-Histidine [_c]. L histidine reversible transport via proton symport, encoded by ANiger1015_8435 or ANiger1015_1268 or ANiger1015_1484 or ANiger1015_3822 or ANiger1015_8435 or ANiger1015_7960 or ANiger1015_8435 or ANiger1015_8435 or ANiger1015_3354 or ANiger1015_1268 or ANiger1015_3354 or ANiger1015_7446 or ANiger1015_7446 or ANiger1015_8435.
- H+ [_e] + Hypoxanthine [_e] <-> H+ [_c] + Hypoxanthine [_c]. Hypoxanthine reversible transport via proton symport, no gene assigned.
- Isoamyl acetate [_c] -> Isoamyl acetate [_e]. Isoamyl acetate transport  extracellular, no gene assigned.
- Isoamyl alcohol [_c] <-> Isoamyl alcohol [_e]. Isoamyl alcohol transport  extracellular, no gene assigned.
- Isobutyl acetate [_c] -> Isobutyl acetate [_e]. Isobutyl acetate transport  extracellular, no gene assigned.
- Isobutyl alcohol [_c] <-> Isobutyl alcohol [_e]. Isobutyl alcohol transport  extracellular, no gene assigned.
- Indole 3 acetaldehyde [_c] <-> Indole 3 acetaldehyde [_e]. Indoleacetaldehyde transport  extracellular, no gene assigned.
- H+ [_e] + L-Isoleucine [_e] <-> H+ [_c] + L-Isoleucine [_c]. L isoleucine reversible transport via proton symport, encoded by ANiger1015_8435 or ANiger1015_1268 or ANiger1015_1484 or ANiger1015_3822 or ANiger1015_8435 or ANiger1015_7960 or ANiger1015_8435 or ANiger1015_8435 or ANiger1015_3354 or ANiger1015_1268 or ANiger1015_3354 or ANiger1015_7446 or ANiger1015_7446 or ANiger1015_8435.
- Indole 3 ethanol [_c] <-> Indole 3 ethanol [_e]. Tryptophol transport  extracellular, no gene assigned.
- H+ [_e] + Myo-Inositol [_e] -> H+ [_c] + Myo-Inositol [_c]. Inositol transport in via proton symport, encoded by ANiger1015_8423.
- H+ [_e] + Inosine [_e] -> H+ [_c] + Inosine [_c]. Inosine transport in via proton symport, no gene assigned.
- Lanosterol <-> in the _e. Lanosterol reversible transport, encoded by ANiger1015_2570 or ANiger1015_6616 or ANiger1015_8117 or ANiger1015_1442 or ANiger1015_467 or ANiger1015_4163 or ANiger1015_4009 or ANiger1015_4163 or ANiger1015_2876 or ANiger1015_5266 or ANiger1015_11854.
- H+ [_e] + L-Leucine [_e] <-> H+ [_c] + L-Leucine [_c]. L leucine reversible transport via proton symport, encoded by ANiger1015_8435 or ANiger1015_1268 or ANiger1015_1484 or ANiger1015_3822 or ANiger1015_8435 or ANiger1015_7960 or ANiger1015_8435 or ANiger1015_8435 or ANiger1015_3354 or ANiger1015_1268 or ANiger1015_3354 or ANiger1015_7446 or ANiger1015_7446 or ANiger1015_8435.
- H+ [_e] + L-Lysine [_e] <-> H+ [_c] + L-Lysine [_c]. L lysine reversible transport via proton symport, encoded by ANiger1015_8435 or ANiger1015_1268 or ANiger1015_1484 or ANiger1015_3822 or ANiger1015_8435 or ANiger1015_7960 or ANiger1015_8435 or ANiger1015_8435 or ANiger1015_3354 or ANiger1015_1268 or ANiger1015_3354 or ANiger1015_7446 or ANiger1015_7446 or ANiger1015_8435.
- H+ [_e] + L-Lactate [_e] <-> H+ [_c] + L-Lactate [_c]. L lactate reversible transport via proton symport, encoded by ANiger1015_7605 or ANiger1015_4748.
- H+ [_e] + Maltose [_e] -> H+ [_c] + Maltose [_c]. Maltose transport in via proton symport, encoded by ANiger1015_11735 or ANiger1015_8374 or ANiger1015_5620.
- H+ [_e] + L-Malate [_e] <-> H+ [_c] + L-Malate [_c]. L malate reversible transport via proton symport, no gene assigned.
- 2-Oxoglutarate [_c] + L-Malate [_e] <-> L-Malate [_c] + 2-Oxoglutarate [_e]. Alpha ketoglutaratemalate transporter, no gene assigned.
- 2-Oxoglutarate [_e] + H+ [_e] <-> 2-Oxoglutarate [_c] + H+ [_c]. 2 oxoglutarate reversible transport via symport, no gene assigned.
- H+ [_e] + D-Mannose [_e] -> H+ [_c] + D-Mannose [_c]. D mannose transport in via proton symport, encoded by ANiger1015_4182 or ANiger1015_4182 or ANiger1015_11740 or ANiger1015_2921 or ANiger1015_797 or ANiger1015_5672 or ANiger1015_3621 or ANiger1015_4182 or ANiger1015_9534 or ANiger1015_3621 or ANiger1015_2748 or ANiger1015_2748.
- H+ [_e] + Melibiose [_e] -> H+ [_c] + Melibiose [_c]. Melibiose transport in via symport, no gene assigned.
- H+ [_e] + L-Methionine [_e] <-> H+ [_c] + L-Methionine [_c]. L methionine reversible transport via proton symport, encoded by ANiger1015_8435 or ANiger1015_1268 or ANiger1015_1484 or ANiger1015_3822 or ANiger1015_8435 or ANiger1015_7960 or ANiger1015_8435 or ANiger1015_8435 or ANiger1015_3354 or ANiger1015_1268 or ANiger1015_3354 or ANiger1015_7446 or ANiger1015_7446 or ANiger1015_8435.
- H+ [_e] + S-Methyl-L-methionine [_e] -> H+ [_c] + S-Methyl-L-methionine [_c]. S methylmethionine permease, encoded by ANiger1015_8435 or ANiger1015_1268 or ANiger1015_1484 or ANiger1015_3822 or ANiger1015_8435 or ANiger1015_7960 or ANiger1015_8435 or ANiger1015_8435 or ANiger1015_3354 or ANiger1015_1268 or ANiger1015_3354 or ANiger1015_7446 or ANiger1015_7446 or ANiger1015_8435.
- Nicotinate [_e] <-> Nicotinate [_c]. Nicotinic acid transport, encoded by ANiger1015_8278.
- Nicotinamide adenine dinucleotide phosphate [_c] <-> Nicotinamide adenine dinucleotide phosphate [_e]. NADP transporter, no gene assigned.
- Sodium [_c] + H+ [_e] <-> H+ [_c] + Sodium [_e]. Sodium proton antiporter  HNA is 11, encoded by ANiger1015_9447 or ANiger1015_9447 or ANiger1015_9447 or ANiger1015_5315 or ANiger1015_9118.
- N N bisformyl dityrosine [_c] -> N N bisformyl dityrosine [_e]. N N bisformyl dityrosine transport  extracellular, no gene assigned.
- Ammonium [_e] <-> Ammonium [_c]. Ammonia reversible transport, encoded by ANiger1015_792 or ANiger1015_2505 or ANiger1015_2505 or ANiger1015_6573.
- Ammonium [_c] -> Ammonium [_e]. Ammonia transport  efflux  cytosol to extracellular, encoded by ANiger1015_1371.
- H+ [_e] + NMN [_e] -> H+ [_c] + NMN [_c]. Nmntp, no gene assigned.
- O2 [_e] <-> O2 [_c]. O2 transport  diffusion, no gene assigned.
- Oxaloacetate [_c] <-> Oxaloacetate [_e]. Oxaloacetate transport (EC 5.3.2.2), no gene assigned.
- Octadecanoate (n-C18:0) [_e] -> Octadecanoate (n-C18:0) [_c]. Octadecanoate  n C180  transport in via uniport, no gene assigned.
- Octadecenoate (n-C18:1) [_e] -> Octadecenoate (n-C18:1) [_c]. Octadecenoate  n C181  transport in via uniport, no gene assigned.
- Octadecadienoate n C182 [_e] -> Octadecadienoate n C182 [_c]. Octadecynoate  n C182  transport in via uniport, no gene assigned.
- H+ [_e] + Ornithine [_e] <-> H+ [_c] + Ornithine [_c]. Orntithine reversible transport in via proton symport, encoded by ANiger1015_8435 or ANiger1015_1268 or ANiger1015_1484 or ANiger1015_3822 or ANiger1015_8435 or ANiger1015_7960 or ANiger1015_8435 or ANiger1015_8435 or ANiger1015_3354 or ANiger1015_1268 or ANiger1015_3354 or ANiger1015_7446 or ANiger1015_7446 or ANiger1015_8435.
- L Ornithine [_e] <-> Ornithine [_c]. Transport of L Ornithine, no gene assigned.
- Phenylacetaldehyde [_c] <-> Phenylacetaldehyde [_e]. Phenylacetaldehyde transport  extracellular, no gene assigned.
- Adenosine 3',5'-bisphosphate [_e] <-> Adenosine 3',5'-bisphosphate [_c]. PAP reversible uniport, no gene assigned.
- H+ [_e] + Peptide [_e] -> H+ [_c] + Peptide [_c]. Peptide transport in via proton symport, encoded by ANiger1015_3227 or ANiger1015_3109 or ANiger1015_8355 or ANiger1015_4515.
- Phenethyl acetate [_c] -> Phenethyl acetate [_e]. Phenethyl acetate transport  extracellular, no gene assigned.
- H+ [_e] + L-Phenylalanine [_e] <-> H+ [_c] + L-Phenylalanine [_c]. L phenylalanine reversible transport via proton symport, encoded by ANiger1015_8435 or ANiger1015_1268 or ANiger1015_1484 or ANiger1015_3822 or ANiger1015_8435 or ANiger1015_7960 or ANiger1015_8435 or ANiger1015_8435 or ANiger1015_3354 or ANiger1015_1268 or ANiger1015_3354 or ANiger1015_7446 or ANiger1015_7446 or ANiger1015_8435.

Subsystem: Transport Extracellular